Fatty Acid Degradation in an organism or community that the file does not name
Subsystem of SRR9275485.asm1 (Gibbons-Lab/2021_microbiome_course_data), a genome-scale metabolic model of an organism or community that the file does not name. It holds 5 reactions and 7 genes.
The model file names no subsystems; reactions are grouped by the subsystem or pathway that their identifiers have in BiGG, VMH, KEGG or MetaCyc, so a group may be only a fragment of its pathway.

- Crotonoyl-CoA + H+ + NADH -> Butanoyl-CoA + NAD+ in the cytosol. Acyl-CoA dehydrogenase (butanoyl-CoA) (EC 1.3.1.44, 1.3.1.9, 1.3.99.2), encoded by k141_28_103. KEGG R01171; MetaNetX MNXR95305.
- H+ + Trans-Hex-2-enoyl-CoA + NADH <-> Hexanoyl-CoA (n-C6:0CoA) + NAD+ in the cytosol. Acyl-CoA dehydrogenase (hexanoyl-CoA) (EC 1.3.1.44), encoded by k141_28_103. MetaNetX MNXR95308.
- NAD+ + Octanoyl-CoA (n-C8:0CoA) <-> H+ + NADH + Trans-Oct-2-enoyl-CoA in the cytosol. Acyl-CoA dehydrogenase (octanoyl-CoA) (EC 1.3.99.3), encoded by k141_28_103. MetaNetX MNXR95310.
- ATP + CoA + Tetradecanoate (n-C14:0) -> AMP + Diphosphate + Tetradecanoyl-CoA (n-C14:0CoA) in the cytosol. Fatty acid  CoA ligase  tetradecanoate, encoded by k141_100_26 or k141_103_88 or k141_118_71 or k141_135_64 or k141_170_104 or k141_23_44. MetaNetX MNXR99145.
- NAD+ + Tetradecanoyl-CoA (n-C14:0CoA) <-> H+ + NADH + Trans-Tetradec-2-enoyl-CoA in the cytosol. Acyl-CoA dehydrogenase (tetradecanoyl-CoA) (EC 1.3.99.3), encoded by k141_28_103. MetaNetX MNXR95315.

Genes: k141_28_103, k141_100_26, k141_103_88, k141_118_71, k141_135_64, k141_170_104, k141_23_44